Unassigned in Campylobacter coli LMG 9860
Subsystem of AGORA2 Campylobacter coli LMG 9860, a genome-scale metabolic model of Campylobacter coli LMG 9860, version 2.01. It holds 5 reactions and 4 genes.

- ATP + H+ + Propionate → Propinol adenylate + Diphosphate in the cytosol. Propanoate:CoA ligase (AMP-forming) irreversible, encoded by WP_002839391.1 or CCO88_RS07885 or CCO88_RS03265.
- Propinol adenylate + CoA ⇌ AMP + H+ + Propanoyl-CoA in the cytosol. Propinol Adenylate:Coa Ligase (AMP-Forming) Ec:6.2.1.17 Ec:6.2.1.1, encoded by WP_002839391.1 or CCO88_RS07885 or CCO88_RS03265.
- ATP + D-glycerate → 3-Phospho-D-glycerate + ADP + H+ in the cytosol. ATP:(R)-Glycerate 3-Phosphotransferase Ec:2.7.1.31, no gene assigned.
- Isocitrate + NADP+ ⇌ oxalatosuccinate(3-) + H+ + NADPH in the cytosol. Isocitrate:NADP+ Oxidoreductase (Decarboxylating) Ec:1.1.1.42, encoded by CCO88_RS04540.
- oxalatosuccinate(3-) + H+ → 2-Oxoglutarate + CO2 in the cytosol. Oxalosuccinate:NADP+ Oxidoreductase (Decarboxylating) Ec:1.1.1.42, encoded by CCO88_RS04540.